blankName (saracardoso/Metabolic_Models): Tyrosine metabolism
Organism: Homo sapiens
53 reactions and 40 genes.

- H+ + phenylalanine → CO2 + phenethylamine in the cytosol. MAR04681 (EC 4.1.1.28), encoded by DDC. Closed in the default model.
- H2O + O2 + phenethylamine → H+ + H2O2 + NH3 + phenylacetaldehyde in the cytosol. MAR04682 (EC 1.4.3.4, 1.4.3.21), encoded by AOC1 or MAOB or AOC3 or AOC2 or MAOA. Closed in the default model.
- H2O + NAD+ + phenylacetaldehyde → 2 H+ + NADH + phenylacetate in the cytosol. MAR04683 (EC 1.2.1.5, 1.2.1.39), encoded by ALDH3B1 or ALDH3A1 or ALDH3B2 or ALDH1A3. PMID 15230339. Closed in the default model.
- 2 H+ + NADPH + phenylacetate → H2O + NADP+ + phenylacetaldehyde in the cytosol. MAR04686 (EC 1.2.1.5), encoded by ALDH3B1 or ALDH3A1 or ALDH3B2 or ALDH1A3. PMID 17379813, 18621017. Closed in the default model.
- H+ + NADPH + O2 + phenethylamine → H2O + NADP+ + tyramine in the cytosol. Formation of Tyraminium, no gene assigned. PMID 23683503. Closed in the default model.
- PAPS + tyramine → H+ + PAP + tyramine-O-sulfate in the cytosol. MAR08535 (EC 2.8.2.1), encoded by SULT1A1 or SULT1A2 or SULT1A4 or SULT1A3.
- H+ + NADPH + O2 + tyramine → dopamine + H2O + NADP+ in the cytosol. Formation of Dopamine, no gene assigned. PMID 23683503. Closed in the default model.
- dopamine + PAPS → dopamine-3-O-sulfate + H+ + PAP in the cytosol. MAR07689 (EC 2.8.2.1), encoded by SULT1A1 or SULT1A2 or SULT1A4 or SULT1A3.
- dopamine + PAPS → H+ + PAP + Dopamine 4-O-Sulphate in the cytosol. Dopamine 4-O-Sulfotransferase (EC 2.8.2.1), encoded by SULT1A1 or SULT1A3. PMID 23683503.
- dopamine + UDP-glucuronate → H+ + UDP + Dopamine-4-O-Glucuronide in the cytosol. Dopamine 4-O-Glucuronidation (EC 2.4.1.17), encoded by (CHPF and CHSY1) or CSGALNACT1 or CSGALNACT2 or CHSY3. PMID 19116261.
- dopamine + UDP-glucuronate → H+ + UDP + Dopamine-3-O-Glucuronide in the cytosol. Dopamine 3-O-Glucuronidation (EC 2.4.1.17), encoded by (CHPF and CHSY1) or CSGALNACT1 or CSGALNACT2 or CHSY3. PMID 23683503.
- 2 dopamine + O2 → 2 dopamine-O-quinone + 2 H2O in the cytosol. Tyrosinase: Dopamine Oxidation (EC 1.14.18.1), encoded by TYR. PMID 10563835.
- cysteine + dopamine-O-quinone → 5-S-Cysteinyldopamine in the cytosol. Dopamine-O-Quinone Cysteine Addition, no gene assigned. PMID 9952424. Closed in the default model.
- homogentisate + NADPH + O2 → CO2 + gentisate aldehyde + H2O + NADP+ in the cytosol. MAR04702 (EC 4.1.1.-), no gene assigned.
- gentisate aldehyde + H2O + NAD+ → 2,5-dihydroxybenzoate + 2 H+ + NADH in the cytosol. MAR04703 (EC 1.2.1.29), encoded by AOX1. PMID 11569919, 16143537. Closed in the default model.
- gentisate aldehyde + H2O + O2 → 2,5-dihydroxybenzoate + H+ + H2O2 in the cytosol. MAR04704 (EC 1.2.3.1), encoded by AOX1. PMID 11569919, 16143537.
- H+ + NADPH + O2 → H2O2 + NADP+ in the cytosol. MAR07701 (EC 1.11.1.-, 1.6.3.1), encoded by DUOX1 or DUOX2. Closed in the default model.
- noradrenaline + PAPS → H+ + norepinephrine sulfate + PAP in the cytosol. MAR08094, encoded by SULT1A3.
- H2O + methylamine + O2 → formaldehyde + H+ + H2O2 + NH3 in the cytosol. MAR08529 (EC 1.4.3.6, 1.4.3.21, 1.4.3.22), encoded by AOC1 or AOC3 or AOC2. Closed in the default model.
- formaldehyde + GSH ⇌ hydroxymethylglutathione in the cytosol. MAR03935 (EC 4.4.1.22), encoded by HMGCL.
- formaldehyde + GSH + NAD+ → formylglutathione + H+ + NADH in the cytosol. MAR08530 (EC 1.1.1.1), encoded by ADHFE1 or ADH6 or ADH1A or ADH7 or ADH1B or ADH5 or ADH4 or ADH1C. Closed in the default model.
- PAPS + triiodothyronine → 3,5,3-triiodothyronine-4-sulfate + H+ + PAP in the cytosol. MAR08534 (EC 2.8.2.1), encoded by SULT1A1 or SULT1A2 or SULT1A4 or SULT1A3.
- O2 + tetrahydrobiopterin + tyrosine → 4alpha-hydroxytetrahydrobiopterin + L-dopa in the cytosol. MAR08537 (EC 1.14.16.2), encoded by TH. Closed in the default model.
- 2 L-dopa + O2 → 2 H2O + 2 L-dopaquinone in the cytosol. MAR08542 (EC 1.14.18.1), encoded by TYR.
- O2 + 2 tyrosine → 2 L-dopa in the cytosol. MAR08541 (EC 1.14.18.1), encoded by TYR. Closed in the default model.
- H2O + methylamine + O2 → formaldehyde + H2O2 + NH4+ in the cytosol. Methylamine Oxidase (EC 1.4.3.6), encoded by AOC1 or AOC3 or AOC2. PMID 11136547, 14715500, 9131641. Closed in the default model.
- acetyl-CoA + tyrosine → CoA + H+ + N-Acetyl-Tyrosine in the mitochondria. Acetylation of Tyrosine (EC 2.3.1.1), no gene assigned. PMID 7705801, 2507878, 11005799. Closed in the default model.
- fumarylacetoacetate + H+ + NADH → NAD+ + Succinyl-Acetoacetate in the cytosol. Alternative Route for Formation of Succinylacetone, from Fumarylacetoacetate, no gene assigned. PMID 270706, 8790725, 12052898, 16448836, 7246125, 8776026.
- H+ + Succinyl-Acetoacetate → CO2 + Succinylacetone in the cytosol. Alternative Route for Formation of Succinylacetone, from Succinyl-Acetoacetate, no gene assigned. PMID 270706, 8790725, 12052898, 16448836, 7246125, 8776026.
- 4-maleylacetoacetate + H+ + NADH → NAD+ + Succinyl-Acetoacetate in the cytosol. Alternative Route for Formation of Succinylacetone, from Maleylacetoacetate, no gene assigned. PMID 270706, 8790725, 12052898, 16448836, 7246125, 8776026. Closed in the default model.
- 3-O-methyldopa + AKG → glutamate + Vanilpyruvic Acid in the cytosol. Formation of Vanilpyruvic Acid from Vanilalanine (EC 2.6.1.2), encoded by GPT2 or GPT. Closed in the default model.
- H+ + NADH + Vanilpyruvic Acid → NAD+ + Vanil-Lactate in the cytosol. Formation of Vanil-Lactate, no gene assigned. Closed in the default model.
- acetyl-CoA + 3-O-methyldopa → CoA + H+ + N-Acetylvanilalanine in the mitochondria. Acetylation of 3-Methoxy-Tyrosine, no gene assigned. Closed in the default model.
- 3,4-dihydroxyphenylacetaldehyde + H+ + NADPH → NADP+ + 3,4-Dihydroxyphenylethanol in the cytosol. 3, 4-Dihydroxyphenylethanol:NADP+ Reductase (EC 1.1.1.2), encoded by AKR1A1. PMID 10797558.
- H2O + 5-S-glutathionyl-L-dopa ⇌ glutamate + 5-S-Cysteinylglycine Dopa in the extracellular. Gamma-Glutamyltransferase (EC 2.3.2.2), encoded by GGT5. PMID 9195564.
- H2O + 5-S-Cysteinylglycine Dopa → glycine + 5-S-cysteinyldopa in the extracellular. Cysteinylglycine Dipeptidase, no gene assigned. PMID 9195564. Closed in the default model.
- H2O + NAD+ + phenylacetaldehyde → 2 H+ + NADH + phenylacetate in the mitochondria. MAR04685 (EC 1.2.1.5, 1.2.1.39), encoded by ALDH3B1 or ALDH3A1 or ALDH3B2 or ALDH1A3. PMID 15230339. Closed in the default model.
- 2 H+ + NADPH + phenylacetate → H2O + NADP+ + phenylacetaldehyde in the mitochondria. MAR04687 (EC 1.2.1.5), encoded by ALDH3B1 or ALDH3A1 or ALDH3B2 or ALDH1A3. PMID 17379813, 18621017. Closed in the default model.
- 2 H+ + H2O2 + 2 iodide → 2 H2O + iodine in the cytosol. MAR06988 (EC 1.11.1.8), encoded by TPO.
- 3-iodo-L-tyrosine + iodine → 3,5-diiodo-L-tyrosine + H+ + iodide in the cytosol. MAR08543 (EC 1.11.1.8), encoded by TPO.
- iodine + tyrosine → 3-iodo-L-tyrosine + H+ + iodide in the cytosol. MAR08544 (EC 1.11.1.8), encoded by TPO.
- 2 2-carboxy-2,3-dihydro-5,6-dihydroxyindole + O2 → 2 H2O + 2 L-dopachrome in the cytosol. MAR08533 (EC 1.14.18.1), encoded by TYR. Closed in the default model.
- H+ + L-dopachrome → CO2 + 5,6-dihydroxyindole in the cytosol. MAR09733, no gene assigned. Closed in the default model.
- O2 + 2 5,6-dihydroxyindole → 2 H2O + 2 indole-5,6-quinone in the cytosol. MAR09734 (EC 1.14.18.1), encoded by TYR. Closed in the default model.
- 5,6-dihydroxyindole-2-carboxylate + O2 + indole-5,6-quinone → H2O + eumelanin in the cytosol. MAR08540, no gene assigned. Closed in the default model.
- H+ + L-dopachrome + NADH → 2-carboxy-2,3-dihydro-5,6-dihydroxyindole + NAD+ in the cytosol. RE3198C, no gene assigned. PMID 11744399. Closed in the default model.
- H+ + L-dopachrome → CO2 + dopaminochrome in the cytosol. L-Dopachrome Decarboxylation, no gene assigned. PMID 23683503. Closed in the default model.
- 2 dopaminochrome + O2 → 2 H2O + 2 indole-5,6-quinone in the cytosol. Tyrosinase: 5, 6-Dihydroxyindole Oxygen Oxidoreductase (EC 1.14.18.1), encoded by TYR. PMID 24548101. Closed in the default model.
- leukoaminochrome + O2 → H2O2 + 2,3-Dihydro-1H-Indole-5,6-Dione in the cytosol. Leukoaminochrome Autoxidation, no gene assigned. PMID 22966478.
- H+ + NADPH + 2,3-Dihydro-1H-Indole-5,6-Dione → leukoaminochrome + NADP+ in the cytosol. Dt-Diaphorase: NADP Quinone Oxireductase, encoded by NQO1. PMID 22966478. Closed in the default model.
- H+ + NADH + 2,3-Dihydro-1H-Indole-5,6-Dione → leukoaminochrome + NAD+ in the cytosol. Dt-Diaphorase: NAD Quinone Oxireductase, encoded by NQO1. PMID 22966478. Closed in the default model.
- 2,3-Dihydro-1H-Indole-5,6-Dione → dopaminochrome in the cytosol. 2, 3-Dihydro-1H-Indole-5, 6-Dione Tautomerization, no gene assigned. Closed in the default model.
- GSH + 2,3-Dihydro-1H-Indole-5,6-Dione ⇌ 4-S-Glutathionyl-5,6-Dihydroxyindoline in the cytosol. 2, 3-Dihydro-1H-Indole-5, 6-Dione Glutathione Conjugation (EC 2.5.1.18), encoded by GSTM2. PMID 24548101.